Pathway: 2-Oxocarboxylic acid metabolism - Coxiella endosymbiont of Amblyomma nuttalli
KEGG pathway ceno01210
Organism: Coxiella endosymbiont of Amblyomma nuttalli (Prokaryotes > Bacteria > other Gammaproteobacteria > Coxiella)
Genes are placed on KEGG's reference pathway by orthology. The organism may not use every step.
Class: Pathway map

## Citrate cycle, first carbon oxidation, oxaloacetate => 2-oxoglutarate (module M00010, complete in this genome)
Step 1: Oxaloacetate + Acetyl-CoA => Citrate. Citrate + CoA <=> Acetyl-CoA + H2O + Oxaloacetate (R00351, EC 2.3.3.5). Catalysed by 2-methylcitrate synthase: CEAn_00493.
Step 2: Citrate => Isocitrate. Citrate <=> cis-Aconitate + H2O (R01325, EC 4.2.1.3). Catalysed by aconitate hydratase: CEAn_00183. Then: Isocitrate <=> cis-Aconitate + H2O (R01900, EC 4.2.1.3). Catalysed by aconitate hydratase: CEAn_00183. Alternatively: Citrate <=> Isocitrate (R01324, EC 4.2.1.3). Catalysed by aconitate hydratase: CEAn_00183.
Step 3: Isocitrate => 2-Oxoglutarate. Isocitrate + NADP+ <=> Oxalosuccinate + NADPH + H+ (R01899, EC 1.1.1.42). Catalysed by isocitrate dehydrogenase: CEAn_00548. Then: Oxalosuccinate <=> 2-Oxoglutarate + CO2 (R00268, EC 1.1.1.42). Catalysed by isocitrate dehydrogenase: CEAn_00548. Alternatively: Isocitrate + NADP+ <=> 2-Oxoglutarate + CO2 + NADPH + H+ (R00267, EC 1.1.1.42). Catalysed by isocitrate dehydrogenase: CEAn_00548.

## Further reactions
- 3-Methyl-2-oxobutanoic acid <=> L-Valine. L-Valine + 2-Oxoglutarate <=> 3-Methyl-2-oxobutanoic acid + L-Glutamate (R01214, EC 2.6.1.42). Catalysed by branched-chain amino acid aminotransferase: CEAn_00222.
- (S)-3-Methyl-2-oxopentanoic acid <=> L-Isoleucine. L-Isoleucine + 2-Oxoglutarate <=> (S)-3-Methyl-2-oxopentanoic acid + L-Glutamate (R02199, EC 2.6.1.42). Catalysed by branched-chain amino acid aminotransferase: CEAn_00222.
- L-Aspartate => 4-Phospho-L-aspartate. ATP + L-Aspartate <=> ADP + 4-Phospho-L-aspartate (R00480, EC 2.7.2.4). Catalysed by aspartate kinase: CEAn_00556.
- 4-Phospho-L-aspartate => L-Aspartate 4-semialdehyde. L-Aspartate 4-semialdehyde + Orthophosphate + NADP+ <=> 4-Phospho-L-aspartate + NADPH + H+ (R02291, EC 1.2.1.11). Catalysed by aspartate-semialdehyde dehydrogenase: CEAn_00581.
- Links 2-Oxoglutarate + L-Phenylalanine and L-Glutamate + Phenylpyruvate. L-Phenylalanine + 2-Oxoglutarate <=> Phenylpyruvate + L-Glutamate (R00694, EC 2.6.1.1). Catalysed by aspartate aminotransferase: CEAn_00341.
- Links 2-Oxoglutarate + L-Tyrosine and L-Glutamate + 3-(4-Hydroxyphenyl)pyruvate. L-Tyrosine + 2-Oxoglutarate <=> 3-(4-Hydroxyphenyl)pyruvate + L-Glutamate (R00734, EC 2.6.1.1). Catalysed by aspartate aminotransferase: CEAn_00341.
- 2-Oxoglutarate => Succinyl-CoA. 2-Oxoglutarate + CoA + NAD+ <=> Succinyl-CoA + CO2 + NADH + H+ (R08549, EC 1.2.1.105). Catalysed by 2-oxoglutarate dehydrogenase E1 component: CEAn_00150; dihydrolipoyl dehydrogenase: CEAn_00471; 2-oxoglutarate dehydrogenase E2 component (dihydrolipoamide succinyltransferase): CEAn_00151.
- 2-Oxoadipate => Glutaryl-CoA. 2-Oxoadipate + CoA + NAD+ <=> Glutaryl-CoA + CO2 + NADH + H+ (R01933, EC 1.2.1.-). Catalysed by dihydrolipoyl dehydrogenase: CEAn_00471; 2-oxoglutarate dehydrogenase E2 component (dihydrolipoamide succinyltransferase): CEAn_00151.
- Pyruvate => Acetyl-CoA. Pyruvate + CoA + NAD+ <=> Acetyl-CoA + CO2 + NADH + H+ (R00209, EC 1.2.1.104). Catalysed by pyruvate dehydrogenase E1 component: CEAn_00473; dihydrolipoyl dehydrogenase: CEAn_00471; pyruvate dehydrogenase E2 component (dihydrolipoyllysine-residue acetyltransferase): CEAn_00472.
- 3-Methyl-2-oxobutanoic acid => 2-Methylpropanoyl-CoA. 3-Methyl-2-oxobutanoic acid + CoA + NAD+ <=> 2-Methylpropanoyl-CoA + CO2 + NADH + H+ (R01210, EC 1.2.1.25). Catalysed by 2-oxoisovalerate dehydrogenase E1 component subunit alpha: CEAn_00670; 2-oxoisovalerate dehydrogenase E1 component subunit beta: CEAn_00671; dihydrolipoyl dehydrogenase: CEAn_00471; 2-oxoisovalerate dehydrogenase E2 component (dihydrolipoyl transacylase): CEAn_00672.
- 2-Oxobutanoate <=> (S)-2-Aminobutanoate. (S)-2-Aminobutanoate + 2-Oxoglutarate <=> 2-Oxobutanoate + L-Glutamate (R10991, EC 2.6.1.42). Catalysed by branched-chain amino acid aminotransferase: CEAn_00222.
- (S)-3-Methyl-2-oxopentanoic acid => (S)-2-Methylbutanoyl-CoA. (S)-3-Methyl-2-oxopentanoic acid + CoA + NAD+ <=> (S)-2-Methylbutanoyl-CoA + CO2 + NADH + H+ (R03171, EC 1.2.1.25). Catalysed by 2-oxoisovalerate dehydrogenase E1 component subunit alpha: CEAn_00670; 2-oxoisovalerate dehydrogenase E1 component subunit beta: CEAn_00671; dihydrolipoyl dehydrogenase: CEAn_00471; 2-oxoisovalerate dehydrogenase E2 component (dihydrolipoyl transacylase): CEAn_00672.
- Oxaloacetate <=> L-Aspartate. L-Aspartate + 2-Oxoglutarate <=> Oxaloacetate + L-Glutamate (R00355, EC 2.6.1.1). Catalysed by aspartate aminotransferase: CEAn_00341.
- 4-Methyl-2-oxopentanoate <=> L-Leucine. L-Leucine + 2-Oxoglutarate <=> 4-Methyl-2-oxopentanoate + L-Glutamate (R01090, EC 2.6.1.42). Catalysed by branched-chain amino acid aminotransferase: CEAn_00222.
- 4-Methyl-2-oxopentanoate => 3-Methylbutanoyl-CoA. 4-Methyl-2-oxopentanoate + CoA + NAD+ <=> 3-Methylbutanoyl-CoA + CO2 + NADH + H+ (R01651, EC 1.2.1.25). Catalysed by 2-oxoisovalerate dehydrogenase E1 component subunit alpha: CEAn_00670; 2-oxoisovalerate dehydrogenase E1 component subunit beta: CEAn_00671; dihydrolipoyl dehydrogenase: CEAn_00471; 2-oxoisovalerate dehydrogenase E2 component (dihydrolipoyl transacylase): CEAn_00672.
- Links 2-Oxo-5-methylthiopentanoic acid and Homomethionine. 2-Oxo-5-methylthiopentanoic acid + L-Amino acid <=> Homomethionine + 2-Oxo acid (R08622, EC 2.6.1.-). Catalysed by branched-chain amino acid aminotransferase: CEAn_00222.
- Links 2-Oxo-6-methylthiohexanoic acid and Dihomomethionine. 2-Oxo-6-methylthiohexanoic acid + L-Amino acid <=> Dihomomethionine + 2-Oxo acid (R08626, EC 2.6.1.-). Catalysed by branched-chain amino acid aminotransferase: CEAn_00222.

## Modules complete in this genome
- Citrate cycle, first carbon oxidation, oxaloacetate => 2-oxoglutarate (M00010)
- Citrate cycle, second carbon oxidation, 2-oxoglutarate => oxaloacetate (M00011)
- Pyruvate oxidation, pyruvate => acetyl-CoA (M00307)
